One subsystem of Path2Models BMID000000140427, a genome-scale metabolic model of Escherichia coli (strain K12 / W3110 / ATCC 27325 / DSM 5911): 13 reactions and 17 genes.
The model assigns no subsystems; reactions are grouped by the KEGG pathway of their KEGG reaction, so a group may be only a fragment of its pathway. Arrows are two-way because the pipeline did not curate directions.

- 2 H(+) + 3 H2O + 3 NADP(+) + hydrogen selenide ⇌ 5 H(+) + selenous acid + 3 NADPH in the intracellular. Hydrogen selenide:NADP+ oxidoreductase (EC 1.8.1.2, 1.8.1.9), encoded by Y75_p0860. KEGG R03596.
- selenic acid + AH2 ⇌ selenous acid + H2O + an oxidized electron acceptor in the intracellular. selenite:reduced acceptor oxidoreductase (EC 1.97.1.9), encoded by Y75_p1563 or Y75_p1564 or Y75_p2811 or Y75_p2813 or Y75_p2814. KEGG R07229.
- H(+) + L-alanine zwitterion + an oxidized electron acceptor + hydrogen selenide ⇌ AH2 + L-selenocysteine zwitterion in the intracellular. L-selenocysteine selenide-lyase (L-alanine-forming) (EC 4.4.1.16), encoded by Y75_p1655. KEGG R03599.
- H(+) + O-phosphonato-L-homoserine(2-) + L-selenocysteine zwitterion ⇌ H(+) + L-selenocystathionine + phosphate in the intracellular. O-phosphorylhomoserine:selenocysteine Se-(3-amino-3-carboxypropyl)transferase (EC 2.5.1.-, 2.5.1.48), encoded by Y75_p3248. KEGG R04944.
- H(+) + L-selenocystathionine + succinate(2-) ⇌ L-selenocysteine zwitterion + O-succinyl-L-homoserinate(1-) in the intracellular. O4-succinyl-L-homoserine:L-selenocysteine Se-(3-amino-3-carboxypropyl)transferase (EC 2.5.1.48), encoded by Y75_p3248. KEGG R04946.
- 2 H(+) + NH4(+) + pyruvate + selenohomocysteine ⇌ 2 H(+) + L-selenocystathionine + H2O in the intracellular. Selenocystathionine L-homocysteine-lyase (deaminating) (EC 4.4.1.8), encoded by Y75_p1598 or Y75_p2935. KEGG R04941.
- H2O + ATP + hydrogen selenide ⇌ H(+) + selenophosphate + AMP + phosphate in the intracellular. ATP:selenide, water phosphotransferase (EC 2.7.9.3), encoded by Y75_p1739. KEGG R03595.
- H(+) + phosphate + L-selenocysteinyl-tRNA(Sec) ⇌ selenophosphate + L-seryl-tRNA(Sec) in the intracellular. selenophosphate:L-seryl-tRNASec selenium transferase (EC 2.9.1.1), encoded by Y75_p3584. KEGG R08219.
- 2 H(+) + selenic acid + ATP ⇌ 2 H(+) + diphosphate(3-) + adenosine 5'-phosphoselenate in the intracellular. ATP:selenate adenylyltransferase (EC 2.7.7.4), encoded by Y75_p2689 or Y75_p2690. KEGG R04929.
- diphosphate(3-) + AMP + Sem-tRNA(Met) ⇌ L-selenomethionine + ATP + tRNA(Met) in the intracellular. Selenomethionine:tRNAMet ligase (AMP-forming) (EC 6.1.1.10), encoded by Y75_p2076. KEGG R04773.
- 5 H(+) + L-selenomethionine + tetrahydropteroyltri-L-glutamate(4-) ⇌ 5 H(+) + selenohomocysteine + 5-methyltetrahydropteroyltri-L-glutamate(4-) in the intracellular. 5-methyltetrahydropteroyltri-L-glutamate:L-selenohomocysteine Se-methyltransferase (EC 2.1.1.13, 2.1.1.14), encoded by Y75_p3349 or Y75_p3906. KEGG R09365.
- H2O + Se-methyl-L-selenocysteine zwitterion ⇌ NH4(+) + pyruvate + methylselenol in the intracellular. Se-methyl-L-selenocysteine methaneselenol-lyase (deaminating; pyruvate-forming) (EC 4.4.1.16), encoded by Y75_p1655. KEGG R09366.
- 2 H2O + 2 NADP(+) + methylselenol ⇌ 2 H(+) + Methylselenic acid + 2 NADPH in the intracellular. methaneselenol:NADP+ oxidoreductase (EC 1.8.1.9), encoded by Y75_p0860. KEGG R09372.

Genes: Y75_p0860, Y75_p1739, Y75_p2076, Y75_p1563, Y75_p1564, Y75_p2811, Y75_p2813, Y75_p2814, Y75_p3248, Y75_p1655, Y75_p2689, Y75_p2690, Y75_p3584, Y75_p1598, Y75_p2935, Y75_p3349, Y75_p3906

Subsystem: Selenocompound metabolism